EMBL GEMs Cardiobacterium valvarum F0432: Pentose phosphate pathway
Organism: Cardiobacterium valvarum F0432
12 reactions and 11 genes.
The model file names no subsystems; reactions are grouped by the subsystem or pathway that their identifiers have in BiGG, VMH, KEGG or MetaCyc, so a group may be only a fragment of its pathway.

- 2-Dehydro-3-deoxy-D-gluconate 6-phosphate -> Glyceraldehyde 3-phosphate + Pyruvate in the cytosol. 2-dehydro-3-deoxy-phosphogluconate aldolase (EC 4.1.2.55), encoded by WP_040389294.1.
- Glyceraldehyde 3-phosphate + Sedoheptulose 7-phosphate <-> D-Erythrose 4-phosphate + D-Fructose 6-phosphate in the cytosol. Transaldolase (EC 2.2.1.2), encoded by WP_006985666.1 or WP_006986706.1.
- Sedoheptulose 1,7-bisphosphate <-> Dihydroxyacetone phosphate + D-Erythrose 4-phosphate in the cytosol. Sedoheptulose 1,7-bisphosphate D-glyceraldehyde-3-phosphate-lyase (EC 4.1.2.13), encoded by WP_006986681.1.
- D-Erythrose 4-phosphate + D-Xylulose 5-phosphate <-> D-Fructose 6-phosphate + Glyceraldehyde 3-phosphate in the cytosol. Transketolase (EC 2.2.1.1), encoded by WP_006985298.1.
- Alpha-D-Ribose 5-phosphate + D-Xylulose 5-phosphate <-> Glyceraldehyde 3-phosphate + Sedoheptulose 7-phosphate in the cytosol. Transketolase (EC 2.2.1.1), encoded by WP_006985298.1.
- D-Glucose 6-phosphate + NADP+ <-> 6-phospho-D-glucono-1,5-lactone + H+ + NADPH in the cytosol. Glucose 6-phosphate dehydrogenase (EC 1.1.1.49), encoded by WP_006986481.1.
- 6-phospho-D-glucono-1,5-lactone + H2O -> 6-Phospho-D-gluconate + H+ in the cytosol. 6-phosphogluconolactonase (EC 3.1.1.31), encoded by WP_006986480.1.
- 6-Phospho-D-gluconate + NADP+ -> CO2 + NADPH + D-Ribulose 5-phosphate in the cytosol. Phosphogluconate dehydrogenase (EC 1.1.1.44), encoded by WP_006986479.1.
- D-Ribulose 5-phosphate <-> D-Xylulose 5-phosphate in the cytosol. Ribulose 5-phosphate 3-epimerase (EC 5.1.3.1), encoded by WP_006985100.1.
- Alpha-D-Ribose 5-phosphate <-> D-Ribulose 5-phosphate in the cytosol. Ribose-5-phosphate isomerase (EC 5.3.1.6), encoded by WP_040388791.1.
- D-Glucose 6-phosphate <-> Beta D glucose 6 phosphate in the cytosol. Glucose 6 phosphate isomerase (EC 5.3.1.9), encoded by WP_006985338.1.
- NADP+ + Beta D glucose 6 phosphate -> 6-phospho-D-glucono-1,5-lactone + H+ + NADPH in the cytosol. Beta-D-Glucose-6-phosphate NADP+ 1-oxoreductase (EC 1.1.1.49), encoded by WP_006986481.1.